A KEGG organism pathway
Organism: Lysinibacillus sp. SGAir0095 (Prokaryotes > Bacteria > Bacilli > Lysinibacillus)
Derived from the reference map by orthology, which does not show that the pathway is active here.

Reaction sequence 1
Step 1: L-Valine <=> 3-Methyl-2-oxobutanoic acid. L-Valine + 2-Oxoglutarate <=> 3-Methyl-2-oxobutanoic acid + L-Glutamate (R01214, EC 2.6.1.42). Catalysed by branched-chain amino acid aminotransferase: C1N55_11325.
Step 2: 3-Methyl-2-oxobutanoic acid => 2-Dehydropantoate. 5,10-Methylenetetrahydrofolate + 3-Methyl-2-oxobutanoic acid + H2O <=> Tetrahydrofolate + 2-Dehydropantoate (R01226, EC 2.1.2.11). Catalysed by 3-methyl-2-oxobutanoate hydroxymethyltransferase: panB (C1N55_08380).
Step 3: 2-Dehydropantoate <=> (R)-Pantoate. (R)-Pantoate + NADP+ <=> 2-Dehydropantoate + NADPH + H+ (R02472, EC 1.1.1.169). Catalysed by 2-dehydropantoate 2-reductase: C1N55_05735, C1N55_02050.
Step 4: New starting compound: L-Aspartate => beta-Alanine. L-Aspartate <=> beta-Alanine + CO2 (R00489, EC 4.1.1.11). Catalysed by aspartate 1-decarboxylase: panD (C1N55_08390).
Step 5: (R)-Pantoate + beta-Alanine => Pantothenate. ATP + (R)-Pantoate + beta-Alanine <=> AMP + Diphosphate + Pantothenate (R02473, EC 6.3.2.1). Catalysed by pantoate--beta-alanine ligase: C1N55_08385.

Reaction sequence 2 (genes listed for only part of it)
Step 1: Pantothenate => D-4'-Phosphopantothenate. ATP + Pantothenate <=> ADP + D-4'-Phosphopantothenate (R03018, EC 2.7.1.33). Catalysed by type III pantothenate kinase: C1N55_00500; type II pantothenate kinase: C1N55_08610.
Step 2: D-4'-Phosphopantothenate => (R)-4'-Phosphopantothenoyl-L-cysteine. Reaction R04230 or R04231. No gene is listed for this step.
Step 3: (R)-4'-Phosphopantothenoyl-L-cysteine => Pantetheine 4'-phosphate. Reaction R03269. No gene is listed for this step.
Step 4: Pantetheine 4'-phosphate <=> Dephospho-CoA. ATP + Pantetheine 4'-phosphate <=> Diphosphate + Dephospho-CoA (R03035, EC 2.7.7.3). Catalysed by pantetheine-phosphate adenylyltransferase: C1N55_05690.
Step 5: Dephospho-CoA => CoA. ATP + Dephospho-CoA <=> ADP + CoA (R00130, EC 2.7.1.24). Catalysed by dephospho-CoA kinase: C1N55_13975.

Further reactions
- 3-Aminopropanal => beta-Alanine. 3-Aminopropanal + NAD+ + H2O <=> beta-Alanine + NADH + H+ (R00904, EC 1.2.1.3). Catalysed by aldehyde dehydrogenase (NAD+): C1N55_05255.
- CoA + Apo-[acyl-carrier protein] => Acyl-carrier protein + Adenosine 3',5'-bisphosphate. CoA + Apo-[acyl-carrier protein] <=> Adenosine 3',5'-bisphosphate + Acyl-carrier protein (R01625, EC 2.7.8.7). Catalysed by holo-[acyl-carrier protein] synthase: C1N55_18465.
- Pyruvate => (S)-2-Acetolactate. (S)-2-Acetolactate + CO2 <=> 2 Pyruvate (R00226, EC 2.2.1.6). Catalysed by acetolactate synthase I/II/III large subunit: ilvB (C1N55_10725); acetolactate synthase I/III small subunit: C1N55_10720.
- (S)-2-Acetolactate => (R)-2,3-Dihydroxy-3-methylbutanoate. (R)-2,3-Dihydroxy-3-methylbutanoate + NADP+ <=> (S)-2-Acetolactate + NADPH + H+ (R04439, EC 1.1.1.86). Catalysed by ketol-acid reductoisomerase: C1N55_10715.
- (R)-2,3-Dihydroxy-3-methylbutanoate => 3-Methyl-2-oxobutanoic acid. (R)-2,3-Dihydroxy-3-methylbutanoate <=> 3-Methyl-2-oxobutanoic acid + H2O (R04441, EC 4.2.1.9). Catalysed by dihydroxy-acid dehydratase: ilvD (C1N55_10730).
- 3-Ureidopropionate => beta-Alanine. 3-Ureidopropionate + H2O <=> beta-Alanine + CO2 + Ammonia (R00905, EC 3.5.1.6). Catalysed by beta-ureidopropionase / N-carbamoyl-L-amino-acid hydrolase: C1N55_07375.
- Pantetheine => Pantetheine 4'-phosphate. ATP + Pantetheine <=> ADP + Pantetheine 4'-phosphate (R02971, EC 2.7.1.33). Catalysed by type III pantothenate kinase: C1N55_00500; type II pantothenate kinase: C1N55_08610.
- N-((R)-Pantothenoyl)-L-cysteine => (R)-4'-Phosphopantothenoyl-L-cysteine. ATP + N-((R)-Pantothenoyl)-L-cysteine <=> ADP + (R)-4'-Phosphopantothenoyl-L-cysteine (R04391, EC 2.7.1.33). Catalysed by type III pantothenate kinase: C1N55_00500; type II pantothenate kinase: C1N55_08610.

Name of this pathway: Pantothenate and CoA biosynthesis - Lysinibacillus sp. SGAir0095
KEGG pathway lyg00770
Class: Metabolism > Metabolism of cofactors and vitamins

Modules complete in this genome
- Valine/isoleucine biosynthesis, pyruvate => valine / 2-oxobutanoate => isoleucine (M00019)
- Pantothenate biosynthesis, valine/L-aspartate => pantothenate (M00119)
